BIN_10_SEED_model (joshamilton/Hamilton_acI_2017): Lysine biosynthesis
Organism: an organism or community that the file does not name
5 reactions and 4 genes.
The model file names no subsystems; reactions are grouped by the subsystem or pathway that their identifiers have in BiGG, VMH, KEGG or MetaCyc, so a group may be only a fragment of its pathway.

- LL-2,6-Diaminopimelate <=> meso-2,6-Diaminopimelate in the cytosol_0. LL-2,6-Diaminoheptanedioate 2-epimerase (EC 5.1.1.7), encoded by BIN_10_CDS_1391.
- ATP + UDP-N-acetylmuramoyl-L-alanyl-D-glutamate + meso-2,6-Diaminopimelate => H+ + Phosphate + UDP-N-acetylmuramoyl-L-alanyl-D-gamma-glutamyl-meso-2-6-diaminopimelate + ADP in the cytosol_0. UDP-N-acetylmuramoyl-L-alanyl-D-glutamate:meso-2,6- (EC 6.3.2.13), encoded by BIN_10_CDS_1239.
- H+ + meso-2,6-Diaminopimelate => CO2 + L-Lysine in the cytosol_0. meso-2,6-Diaminoheptanedioate carboxy-lyase (EC 4.1.1.20), encoded by BIN_10_CDS_1323.
- CoA + N-Succinyl-L-2-amino-6-oxopimelate => Succinyl-CoA + H2O + tetrahydrodipicolinate in the cytosol_0. Succinyl-CoA:2,3,4,5-tetrahydropyridine-2,6-dicarboxylate (EC 2.3.1.117), encoded by BIN_10_CDS_1411.
- L-2-Amino-6-oxopimelate => H+ + H2O + tetrahydrodipicolinate in the cytosol_0. rxn03012 (EC 3.5.99.-), encoded by unknown gene.